glycolysis IV (plant cytosol) in Pseudomonas putida KT2440
Subsystem of RA11 (SystemsBioinformatics/pub-data), a genome-scale metabolic model of Pseudomonas putida KT2440. It holds 7 reactions and 9 genes.

- D-glyceraldehyde 3-phosphate <-> glycerone phosphate in the system. triosephosphate isomerase;triose-phosphate isomerase;D-glyceraldehyde-3-phosphate aldose-ketose-isomerase;triose phosphate isomerase (EC 5.3.1.1), encoded by PP_4715.
- 2-phospho-D-glycerate <-> 3-phospho-D-glycerate in the system. 2,3-bisphosphoglycerate-independent phosphoglycerate mutase;cofactor-independent phosphoglycerate mutase;2,3-bisphosphoglycerate-dependent phosphoglycerate mutase (EC 5.4.2.12), encoded by PP_5056.
- ATP + 3-phospho-D-glycerate <-> ADP + 3-phospho-D-glyceroyl-phosphate in the system. phosphoglycerate kinase;3-phosphoglycerate kinase (EC 2.7.2.3), encoded by PP_4963.
- D-glyceraldehyde 3-phosphate + NAD+ + phosphate <-> 3-phospho-D-glyceroyl-phosphate + NADH + H+ in the system. glyceraldehyde-3-phosphate dehydrogenase;glyceraldehyde 3-phosphate dehydrogenase;NAD+-dependent glyceraldehyde-3-phosphate dehydrogenase;NAD-dependent glyceraldehyde-3-phosphate dehydrogenase (EC 1.2.1.12), encoded by PP_1009 or PP_2149.
- 2-phospho-D-glycerate <-> phosphoenolpyruvate + H2O in the system. enolase;phosphoglycerate enolase;phosphopyruvate hydratase (EC 4.2.1.11), encoded by PP_1612.
- ADP + phosphoenolpyruvate + H+ -> ATP + pyruvate in the system. pyruvate kinase (EC 2.7.1.40), encoded by PP_1362 or PP_4301.
- D-glyceraldehyde 3-phosphate + NADP+ + H2O -> 3-phospho-D-glycerate + NADPH + 2 H+ in the system. glyceraldehyde-3-phosphate dehydrogenase;NADP-dependent glyceraldehyde-3-phosphate dehydrogenase;glyceraldehyde 3-phosphate dehydrogenase (EC 1.2.1.9), encoded by PP_3443.

Genes: PP_4963, PP_4715, PP_5056, PP_1612, PP_3443, PP_1362, PP_4301, PP_1009, PP_2149